AGORA2 Campylobacter coli Z163: Tetrahydrobiopterin metabolism
Organism: Campylobacter coli Z163
3 reactions and 3 genes.

1. 6, 7-Dihydropteridine Reductase, EC 1.5.1.34
   6,7-dihydrobiopterin + proton + Nicotinamide adenine dinucleotide - reduced => Nicotinamide adenine dinucleotide + 5,6,7,8-tetrahydrobiopterin  (cytosol)
   Genes: CCO100_RS02490 or CCO100_RS02495
   MetaNetX MNXR97436

2. GTP Cyclohydrolase I, EC 3.5.4.16
   GTP + Water => 7,8-dihydroneopterin 3-triphosphate(4-) + Formate + proton  (cytosol)
   Genes: 887314.3.244_1.peg
   Rhea 17476; KEGG R00424; MetaNetX MNXR100453

3. NADPH:6, 7-Dihydropteridine Oxidoreductase Ec:1.5.1.34
   6,7-dihydrobiopterin + proton + Nicotinamide adenine dinucleotide phosphate - reduced => Nicotinamide adenine dinucleotide phosphate + 5,6,7,8-tetrahydrobiopterin  (cytosol)
   Genes: CCO100_RS02490 or CCO100_RS02495
   MetaNetX MNXR105334

Genes: CCO100_RS02490, CCO100_RS02495, 887314.3.244_1.peg